One subsystem of Path2Models BMID000000141360, a genome-scale metabolic model of Flavobacterium columnare (strain ATCC 49512 / CIP 103533 / TG 44/87): 6 reactions and 2 genes.
The model assigns no subsystems; reactions are grouped by the KEGG pathway of their KEGG reaction, so a group may be only a fragment of its pathway. Arrows are two-way because the pipeline did not curate directions.

1. 4,5:9,10-diseco-3-hydroxy-5,9,17-trioxoandrosta-1(10),2-diene-4-oate hydrolase ( (2Z,4Z)-2-hydroxyhexa-2,4-dienoate-forming), EC 3.7.1.17
   H2O + 3-Hydroxy-5,9,17-trioxo-4,5:9,10-disecoandrosta-1(10),2-dien-4-oate <=> H(+) + 2-Hydroxy-cis-hex-2,4-dienoate + 9,17-dioxo-1,2,3,4,10,19-hexanorandrostan-5-oate  (intracellular)
   Genes: MetaCyc_GHZN_794_MONOMER
   KEGG R09883

2. 3,4-Dihydroxy-9,10-secoandrosta-1,3,5(10)-triene-9,17-dione:oxygen 4,5-oxidoreductase (decyclizing), EC 1.13.11.25
   H(+) + 3-Hydroxy-5,9,17-trioxo-4,5:9,10-disecoandrosta-1(10),2-dien-4-oate <=> 3,4-dihydroxy-9,10-secoandrosta-1,3,5(10)-triene-9,17-dione + dioxygen  (intracellular)
   KEGG R04597

3. 3-hydroxy-9,10-secoandrosta-1,3,5(10)-triene-9,17-dione,FMNH2:oxygen oxidoreductase, EC 1.14.14.12
   H(+) + H2O + 3,4-dihydroxy-9,10-secoandrosta-1,3,5(10)-triene-9,17-dione + flavin mononucleotide <=> FMNH2 + dioxygen + 3-hydroxy-9,10-secoandrosta-1,3,5(10)-triene-9,17-dione  (intracellular)
   KEGG R09819

4. R09885
   3-hydroxy-9,10-secoandrosta-1,3,5(10)-triene-9,17-dione <=> 9alpha-hydroxyandrosta-1,4-diene-3,17-dione  (intracellular)
   KEGG R09885

5. androsta-1,4-diene-3,17-dione,NADH:oxygen oxidoreductase (9alpha-hydroxylating), EC 1.14.13.142
   H2O + 9alpha-hydroxyandrosta-1,4-diene-3,17-dione + NAD(+) <=> H(+) + NADH(2-) + androsta-1,4-diene-3,17-dione + dioxygen  (intracellular)
   Genes: MetaCyc_GHZN_1668_MONOMER
   KEGG R09860

6. androstenedione:acceptor Delta1-oxidoreductase, EC 1.3.99.4
   androstenedione + an oxidized electron acceptor <=> AH2 + androsta-1,4-diene-3,17-dione  (intracellular)
   KEGG R09884

Subsystem: Steroid degradation